Pentose and glucuronate interconversions in Bacillus sp. OK048
Subsystem of 1882761.0 (lanl/friendlyNets), a genome-scale metabolic model of Bacillus sp. OK048. It holds 16 reactions and 20 genes.
The model file names no subsystems; reactions are grouped by the subsystem or pathway that their identifiers have in BiGG, VMH, KEGG or MetaCyc, so a group may be only a fragment of its pathway.

- D-Ribulose + ATP => ADP + H+ + D-Ribulose5-phosphate in the cytosol. ATP:D-ribulose 5-phosphotransferase (EC 2.7.1.16, 2.7.1.47), encoded by SDN21406.1.
- 5-Dehydro-4-deoxy-D-glucuronate <=> 2,5-Diketo-3-deoxy-D-gluconate in the cytosol. 5-Dehydro-4-deoxy-D-glucuronate ketol-isomerase (EC 5.3.1.17), encoded by SDM58096.1.
- 2-keto-3-deoxygluconate + NAD <=> NADH + H+ + 2,5-Diketo-3-deoxy-D-gluconate in the cytosol. 2-Dehydro-3-deoxy-D-gluconate:NAD+ 5-oxidoreductase (EC 1.1.1.125, 1.1.1.127), encoded by SDN71041.1 or SDM58066.1.
- UTP + Glucose-1-phosphate => PPi + UDP-glucose in the cytosol. UTP:alpha-D-glucose-1-phosphate uridylyltransferase (EC 2.7.7.9), encoded by SDM69553.1 or SDN05306.1 or SDM37513.1 or SDM77602.1.
- UDP-glucose + H2O + 2 NAD <=> UDPglucuronate + 2 NADH + 3 H+ in the cytosol. UDP-glucose:NAD+ 6-oxidoreductase (EC 1.1.1.22), encoded by SDN24641.1 or SDM37481.1 or SDN05707.1.
- D-Galacturonate <=> D-Tagaturonate in the cytosol. D-Galacturonate aldose-ketose-isomerase (EC 5.3.1.12), encoded by SDN10917.1 or SDM61910.1.
- D-Altronate + NAD <=> NADH + H+ + D-Tagaturonate in the cytosol. D-Altronate:NAD+ 3-oxidoreductase (EC 1.1.1.58), encoded by SDN10940.1.
- galacturonate <=> D-Tagaturonate in the cytosol. D-Galacturonate aldose-ketose-isomerase (EC 5.3.1.12), encoded by SDN10917.1 or SDM61910.1.
- L-Lyxulose + ATP => L-Xylulose 1-phosphate + ADP + H+ in the cytosol. ATP:L-xylulose 1-phosphotransferase (EC 2.7.1.5), encoded by SDL99265.1.
- D-Altronate => H2O + 2-keto-3-deoxygluconate in the cytosol. D-altronate hydro-lyase (2-dehydro-3-deoxy-D-gluconate-forming) (EC 4.2.1.7), encoded by SDN10967.1.
- L-Lyxitol + NADP <=> NADPH + H+ + L-Arabinose in the cytosol. L-Arabitol:NADP+ 1-oxidoreductase (EC 1.1.1.21), encoded by SDM56293.1.
- L-Arabinose <=> L-Ribulose in the cytosol. L-Arabinose aldose-ketose-isomerase (EC 5.3.1.4), encoded by SDN21459.1.
- ATP + L-Ribulose => ADP + H+ + L-ribulose-5-phosphate in the cytosol. ATP:L-ribulose 5-phosphotransferase (EC 2.7.1.16), encoded by SDN21406.1.
- L-ribulose-5-phosphate <=> D-Xylulose5-phosphate in the cytosol. L-ribulose-5-phosphate 4-epimerase (EC 5.1.3.4), encoded by SDN21433.1.
- L-Lyxulose <=> L-Lyxose in the cytosol. L-lyxose aldose-ketose-isomerase (EC 5.3.1.-), encoded by SDL99215.1.
- Glucuronate <=> D-Fructuronate in the cytosol. D-glucuronate aldose-ketose-isomerase (EC 5.3.1.12), encoded by SDN10917.1 or SDM61910.1.

Genes: SDN24641.1, SDM37481.1, SDN05707.1, SDN21433.1, SDN21406.1, SDM58096.1, SDN21459.1, SDM69553.1, SDN05306.1, SDM37513.1, SDM77602.1, SDN71041.1, SDM58066.1, SDN10917.1, SDM61910.1, SDN10940.1, SDL99265.1, SDN10967.1, SDM56293.1, SDL99215.1